A KEGG organism pathway
Organism: Sphingobium sp. TA15 (Prokaryotes > Bacteria > Alphaproteobacteria > Sphingobium)
Projected from a reference pathway through KEGG orthologs, so not all of it need apply to this organism.
Only part of this genome's gene assignments is listed here.

[Genes]
  ligA (Sj15T_07800): DNA ligase (NAD+) [K01972; EC 6.5.1.2]
  dnaX (Sj15T_14550): DNA polymerase III subunit gamma/tau [K02343; EC 2.7.7.7]
  mutS (Sj15T_27180): DNA mismatch repair protein MutS [K03555]
  mutL (Sj15T_09370): DNA mismatch repair protein MutL [K03572]
  xseA (Sj15T_26640): exodeoxyribonuclease VII large subunit [K03601; EC 3.1.11.6]
  xseB (Sj15T_25730): exodeoxyribonuclease VII small subunit [K03602; EC 3.1.11.6]

Name of this pathway: Mismatch repair - Sphingobium sp. TA15
KEGG pathway spta03430
Class: Genetic Information Processing > Replication and repair
